One subsystem of AGORA2 Enterococcus faecium UAA407, a genome-scale metabolic model of Enterococcus faecium UAA407, version 2.01: 11 reactions and 12 genes.

1. Meso-diaminopimelate D-dehydrogenase, EC 1.4.1.16
   meso-2,6-Diaminoheptanedioate + H2O + NADP+ <=> H+ + L-2-Amino-6-oxopimelate + NADPH + Ammonium  (cytosol)
   Genes: 1158636.3.1194.peg
   MetaNetX MNXR93769

2. dihydrofolate synthase, EC 6.3.2.12
   ATP + Dihydropteroate + L-glutamate => ADP + 7,8-Dihydrofolate + H+ + phosphate  (cytosol)
   Genes: 1158636.3.1300_11_19.peg
   MetaNetX MNXR32670

3. dihydrofolate reductase, EC 1.5.1.3
   7,8-Dihydrofolate + NADP+ <=> Folate + NADPH  (cytosol)
   Genes: UIS_RS16720 or UIS_RS13480 or UIS_RS13250
   MetaNetX MNXR2269

4. Dihydrofolate Reductase, EC 1.5.1.3
   7,8-Dihydrofolate + H+ + NADPH <=> NADP+ + 5,6,7,8-Tetrahydrofolate  (cytosol)
   Genes: 1158636.3.1540_12.peg or 1158636.3.1589_12.peg or 1158636.3.2280_12.peg
   Rhea 15012; KEGG R00939; MetaNetX MNXR97401

5. TetrahydrofolateL-glutamate gamma-ligase (ADP-forming), EC 6.3.2.17
   ATP + L-glutamate + 5,6,7,8-Tetrahydrofolate => ADP + H+ + phosphate + Tetrahydrofolyl-[Glu](2)  (cytosol)
   Genes: 1158636.3.1300_11_19.peg
   MetaNetX MNXR82872

6. Formate-Tetrahydrofolate Ligase, EC 6.3.2.17
   ATP + Formate + 5,6,7,8-Tetrahydrofolate => 10-Formyltetrahydrofolate + ADP + phosphate  (cytosol)
   Genes: UIS_RS15620
   MetaNetX MNXR2319

7. Folylpolyglutamate Synthetase (10Fthf), EC 6.3.2.17
   10-Formyltetrahydrofolate + ATP + 4 L-glutamate => 10-formyltetrahydrofolate-[Glu](5) + ADP + 3 H2O + H+ + phosphate  (cytosol)
   Genes: UIS_RS12055 and UIS_RS12055
   MetaNetX MNXR81305

8. Methenyltetrahydrofolate Cyclohydrolase, EC 3.5.4.9
   H2O + 5,10-Methenyltetrahydrofolate <=> 10-Formyltetrahydrofolate + H+  (cytosol)
   Genes: UIS_RS15620 or (UIS_RS12460 and UIS_RS12460)
   Rhea 23703; KEGG R01655; MetaNetX MNXR101748

9. 5-Formethyltetrahydrofolate Cyclo-Ligase, EC 6.3.3.2
   5-formyltetrahydrofolate(2-) + ATP => ADP + 5,10-Methenyltetrahydrofolate + phosphate  (cytosol)
   Genes: UIS_RS13505
   Rhea 10491; KEGG R02301; MetaNetX MNXR99668

10. Methylenetetrahydrofolate Dehydrogenase (NADP), EC 1.5.1.5
   5,10-Methylenetetrahydrofolate + NADP+ <=> 5,10-Methenyltetrahydrofolate + NADPH  (cytosol)
   Genes: UIS_RS12460 and UIS_RS12460
   Rhea 22815; KEGG R01220; MetaNetX MNXR101749

11. methylenetetrahydrofolate reductase NADPH2, EC 1.5.1.20
   5-Methyltetrahydrofolate + NADP+ <=> 2 H+ + 5,10-Methylenetetrahydrofolate + NADPH  (cytosol)
   MetaNetX MNXR3645

Subsystem: Folate metabolism